NAD salvage pathway II (PNC IV cycle) in an organism or community that the file does not name
Subsystem of GCA_014131695.1 (dienerlab/2026_strain_course), a genome-scale metabolic model of an organism or community that the file does not name. It holds 4 reactions and 2 genes.

1. ATP:nicotinamide-nucleotide adenylyltransferase (rxn00105_c0), EC 2.7.7.18
   ATP + Nicotinamide ribonucleotide ⇌ PPi + NAD  (cytosol)
   Genes: CP036346_1_1549
   KEGG R00137; MetaNetX MNXR95841

2. ATP:nicotinamide-nucleotide adenylyltransferase (rxn02155_c0), EC 2.7.7.18
   ATP + Nicotinate ribonucleotide ⇌ PPi + Deamido-NAD  (cytosol)
   Genes: CP036346_1_1549
   KEGG R03005; MetaNetX MNXR101978

3. deamido-NAD+:ammonia ligase (AMP-forming) (rxn00138_c0), EC 6.3.5.1
   NH3 + ATP + Deamido-NAD → PPi + 2 H+ + AMP + NAD  (cytosol)
   Genes: CP036346_1_2278
   KEGG R00189; MetaNetX MNXR101897

4. Deamido-NAD+:L-glutamine amido-ligase (AMP-forming) (rxn00190_c0), EC 6.3.5.1
   H2O + ATP + L-Glutamine + Deamido-NAD → PPi + 2 H+ + L-Glutamate + AMP + NAD  (cytosol)
   Genes: CP036346_1_2278
   KEGG R00257; MetaNetX MNXR97678

Genes: CP036346_1_1549, CP036346_1_2278